One carbon pool by folate in an organism or community that the file does not name
Subsystem of SRR9219986.asm1 (Gibbons-Lab/2021_microbiome_course_data), a genome-scale metabolic model of an organism or community that the file does not name. It holds 3 reactions and 5 genes.
The model file names no subsystems; reactions are grouped by the subsystem or pathway that their identifiers have in BiGG, VMH, KEGG or MetaCyc, so a group may be only a fragment of its pathway.

1. Dihydrofolate reductase (NAD+), EC 1.5.1.3
   7,8-Dihydrofolate + H+ + NADH -> NAD+ + 5,6,7,8-Tetrahydrofolate  (cytosol)
   Genes: k141_119_164 or k141_161_41
   KEGG R00936; MetaNetX MNXR97402

2. Glycine cleavage complex, EC 2.1.2.10
   S Aminomethyldihydrolipoylprotein CH6NS2X + 5,6,7,8-Tetrahydrofolate -> Dihydrolipolprotein H2S2X + 5,10-Methylenetetrahydrofolate + Ammonium  (cytosol)
   Genes: k141_57_57 or (k141_57_57 and k141_57_58)
   KEGG R04125; MetaNetX MNXR100068

3. FGFT_1
   N1-(5-Phospho-D-ribosyl)glycinamide + H2O + 5,10-Methenyltetrahydrofolate -> N2-Formyl-N1-(5-phospho-D-ribosyl)glycinamide + 2 H+ + 5,6,7,8-Tetrahydrofolate  (cytosol)
   Genes: k141_58_10